De Novo Triacylglycerol Biosynthesis TG(i-20:0/20:0/18:0) (PW165566)

Organism: Bos taurus
Category: Metabolic
Propagated by homology from PW041009

Description:
A triglyceride (TG, triacylglycerol, TAG, or triacylglyceride) is an ester derived from glycerol and three fatty acids. Triglycerides are the main constituents of body fat in humans and other animals, as well as vegetable fat. They are also present in the blood to enable the bidirectional transference of adipose fat and blood glucose from the liver, and are a major component of human skin oils. (Wikipedia) De novo biosynthesis of triglycerides is also known as the phosphatidic acid pathway, and it is mainly associated with the liver and adipose tissue. All membrane-localized enzymes are coloured dark green in the image. First, dihydroxyacetone phosphate (or glycerone phosphate) from glycolysis is used by the cytosolic enzyme glycerol-3-phosphate dehydrogenase [NAD(+)] to synthesize sn-glycerol 3-phosphate. Second, the mitochondrial outer membrane enzyme glycerol-3-phosphate acyltransferase esterifies an acyl-group to the sn-1 position of sn-glycerol 3-phosphate to form 1-acyl-sn-glycerol 3-phosphate (lysophosphatidic acid or LPA). The next three steps are localized to the endoplasmic reticulum membrane. The enzyme 1-acyl-sn-glycerol-3-phosphate acyltransferase converts LPA into phosphatidic acid (1,2-diacyl-sn-glycerol 3-phosphate) by esterifying an acyl-group to the sn-2 position of the glycerol backbone. Next, magnesium-dependent phosphatidate phosphatase catalyzes the conversion of phosphatidic acid into diacylglycerol. Last, the enzyme diacylglycerol O-acyltransferase synthesizes triacylglycerol from diacylglycerol and a fatty acyl-CoA.

Proteins:
Glycerol-3-phosphate dehydrogenase [NAD(+)], cytoplasmic (GPD1, Q5EA88)

Metabolites:
Coenzyme A; DG(i-20:0/20:0/0:0); Dihydroxyacetone phosphate; Eicosanoyl-CoA; Glycerol 3-phosphate; Hydrogen Ion; Isoeicosanoyl-CoA; LysoPA(i-20:0/0:0); NAD; NADH; PA(i-20:0/20:0); Phosphate; Stearoyl-CoA; TG(i-20:0/20:0/18:0); Water

Reactions among these elements:
1. Dihydroxyacetone phosphate + NADH => Glycerol 3-phosphate + NAD; enzyme: Glycerol-3-phosphate dehydrogenase [NAD(+)], cytoplasmic (GPD1)
2. Isoeicosanoyl-CoA + Glycerol 3-phosphate => Coenzyme A + LysoPA(i-20:0/0:0); enzyme: Glycerol-3-phosphate acyltransferase (GNPAT)
3. LysoPA(i-20:0/0:0) + Eicosanoyl-CoA => Coenzyme A + PA(i-20:0/20:0); enzyme: 1-Acyl-sn-glycerol-3-phosphate acyltransferase
4. PA(i-20:0/20:0) + Water => DG(i-20:0/20:0/0:0) + Phosphate; enzyme: Phosphatidate phosphatase
5. DG(i-20:0/20:0/0:0) + Stearoyl-CoA => TG(i-20:0/20:0/18:0) + Coenzyme A; enzyme: Diacylglycerol O-acyltransferase